One subsystem of AGORA2 Clostridium sporogenes ATCC 15579, a genome-scale metabolic model of Clostridium sporogenes ATCC 15579, version 2.01: 5 reactions and 5 genes.

reaction | equation | compartment | EC | gene rule | PMID
D-Fructose 1-Phosphate D-Glyceraldehyde-3-Phosphate-Lyase | D-Fructose 1-phosphate <=> Dihydroxyacetone phosphate + D-Glyceraldehyde | cytosol | 4.1.2.13 | 6666666.58973.peg.725 | -
Mannose-1-Phosphate Guanylyltransferase (GDP) | GDP + H+ + D-Mannose 1-phosphate => GDP-alpha-D-mannose(2-) + phosphate | cytosol | 2.7.7.22 | 6666666.58973.peg.815 | -
Phosphomannomutase | D-Mannose 1-phosphate <=> D-Mannose 6-phosphate | cytosol | 5.4.2.8 | 6666666.58973.peg.471 | -
Mannose-6-Phosphate Isomerase | D-Mannose 6-phosphate <=> D-Fructose 6-phosphate | cytosol | 5.3.1.8 | 6666666.58973.peg.477 | -
sorbitol-6-phosphate dehydrogenase | NAD+ + D-Sorbitol 6-phosphate <=> D-Fructose 6-phosphate + H+ + NADH | cytosol | 1.1.1.140 | 6666666.58973.peg.138 | -

Subsystem: Fructose and mannose metabolism